L_lactis_NZ9000 (DriesClose/Validation-PaRMMoSaHN): L-serine degradation
Organism: an organism or community that the file does not name
3 reactions and 2 genes.

1. L-serine ammonia-lyase (rxn00165_c0), EC 4.3.1.19, 4.2.1.16
   L-Serine => Pyruvate + NH3  (cytosol)
   Genes: KDHFCO_09000 and KDHFCO_09005

2. L-Serine hydro-lyase (deaminating) (rxn00426_c0), EC 4.3.1.17, 4.2.1.13
   L-Serine <=> H2O + Dehydroalanine  (cytosol)
   Genes: KDHFCO_09000 and KDHFCO_09005

3. 2-Aminoacrylate aminohydrolase (rxn14245_c0), EC 4.3.1.17, 4.2.1.13
   H2O + Dehydroalanine => Pyruvate + NH3  (cytosol)
   Genes: KDHFCO_09000 and KDHFCO_09005

Genes: KDHFCO_09000, KDHFCO_09005